One subsystem of AGORA 1.03 Helicobacter winghamensis ATCC BAA-430, a genome-scale metabolic model of Helicobacter winghamensis ATCC BAA-430: 12 reactions and 8 genes.

1. Methyltransferase
   5 Methyltetrahydropteroyltri L glutamate + S-Adenosyl-L-homocysteine + H+ ⇌ S-Adenosyl-L-methionine + Tetrahydropteroyltri L glutamate  (cytosol)
   Genes: 556267.4.peg.838

2. O-acetylhomoserine (thiol)-lyase, EC 2.5.1.49
   O-Acetyl-L-homoserine + Hydrogen sulfide → acetate + H+ + L-homocysteine  (cytosol)
   Genes: 556267.4.peg.926

3. O-Acetyl-L-homoserine acetate-lyase
   O-Acetyl-L-homoserine + Reduced thioredoxin + thiosulfate(2-) ⇌ acetate + H+ + L-homocysteine + Sulfite + Oxidized thioredoxin  (cytosol)
   Genes: 556267.4.peg.926

4. cysteine synthase (Thiosulfate)
   O-Acetyl-L-serine + Reduced thioredoxin + thiosulfate(2-) ⇌ acetate + L-cysteine + H+ + Sulfite + Oxidized thioredoxin  (cytosol)
   Genes: 556267.4.peg.1063

5. Methionine Synthase, EC 2.1.1.13
   5-Methyltetrahydrofolate + L-homocysteine → H+ + L-methionine + 5,6,7,8-Tetrahydrofolate  (cytosol)
   Genes: 556267.4.peg.1089

6. Methionine Adenosyltransferase, EC 2.5.1.6
   ATP + H2O + L-methionine → S-Adenosyl-L-methionine + phosphate + Diphosphate  (cytosol)
   Genes: 556267.4.peg.522

7. 5 methyltetrahydropteroyltriglutamate homocysteine S methyltransferase
   5 Methyltetrahydropteroyltri L glutamate + L-homocysteine → L-methionine + Tetrahydropteroyltri L glutamate  (cytosol)
   Genes: 556267.4.peg.838

8. homoserine O-succinyltransferase, EC 2.3.1.46
   L-homoserine + Succinyl-CoA → CoA + O-Succinyl-L-homoserine  (cytosol)
   Genes: 556267.4.peg.927

9. O-succinylhomoserine lyase (H2S), irreversible, EC 2.5.1.-, 2.5.1.48
   Hydrogen sulfide + O-Succinyl-L-homoserine → H+ + L-homocysteine + Succinate  (cytosol)
   Genes: 556267.4.peg.926

10. S-ribosylhomocysteine cleavage enzyme, EC 4.4.1.21
   S-Ribosyl-L-homocysteine → 4,5-dihydroxy-2,3-pentanedione + L-homocysteine  (cytosol)
   Genes: 556267.4.peg.315

11. Serine acetyltransferase (EC 2.3.1.30)
   Acetyl-CoA + L-serine → O-Acetyl-L-serine + CoA  (cytosol)
   Genes: 556267.4.peg.757

12. cysteine synthase, EC 2.5.1.47, 2.5.1.65
   O-Acetyl-L-serine + Hydrogen sulfide → acetate + L-cysteine + H+  (cytosol)
   Genes: 556267.4.peg.1063

Genes: 556267.4.peg.838, 556267.4.peg.926, 556267.4.peg.1063, 556267.4.peg.927, 556267.4.peg.522, 556267.4.peg.1089, 556267.4.peg.315, 556267.4.peg.757

Subsystem: Methionine and cysteine metabolism